A KEGG organism pathway
Organism: Moraxella catarrhalis 25240 (Prokaryotes > Bacteria > other Gammaproteobacteria > Moraxella)
Derived from the reference map by orthology, which does not show that the pathway is active here.

Reactions:
* UDP-alpha-D-galactose <=> UDP-glucose. UDP-glucose <=> UDP-alpha-D-galactose (R00291, EC 5.1.3.2). Catalysed by UDP-glucose 4-epimerase: galE (DR90_166).
* D-Glucose 1-phosphate <=> UDP-glucose. UTP + D-Glucose 1-phosphate <=> Diphosphate + UDP-glucose (R00289, EC 2.7.7.9). Catalysed by UTP--glucose-1-phosphate uridylyltransferase: galU (DR90_160).

The pathway described above: Galactose metabolism - Moraxella catarrhalis 25240
KEGG pathway mcs00052
Class: Metabolism > Carbohydrate metabolism
